One subsystem of AGORA2 Streptococcus sanguinis SK330, a genome-scale metabolic model of Streptococcus sanguinis SK330, version 2.01: 4 reactions and 2 genes.

1. Coniferyl aldehyde:NADP oxidoreductase
   Coniferaldehyde + H2O + NADP+ ⇌ Ferulate + 2 H+ + NADPH  (cytosol)
   Genes: WP_002915874.1 or HMPREF9386_RS05240

2. Coniferyl aldehyde:NAD oxidoreductase
   Coniferaldehyde + H2O + NAD+ ⇌ Ferulate + 2 H+ + NADH  (cytosol)
   Genes: WP_002915874.1 or HMPREF9386_RS05240

3. sinapoyl aldehyde:NADP oxidoreductase
   H2O + NADP+ + Sinapaldehyde ⇌ 2 H+ + NADPH + Sinapate  (cytosol)
   Genes: HMPREF9386_RS05240 or WP_002915874.1

4. sinapoyl aldehyde:NAD oxidoreductase
   H2O + NAD+ + Sinapaldehyde ⇌ 2 H+ + NADH + Sinapate  (cytosol)
   Genes: WP_002915874.1 or HMPREF9386_RS05240

Subsystem: Phenylpropanoid biosynthesis